GCA_003086375-draft (mjrimon/Sulfolobus-panGEM): ethanol degradation III
Organism: an organism or community that the file does not name
3 reactions and 1 gene.

- ATP + CoA + Acetate -> H+ + AMP + PPi + Acetyl-CoA in the cytosol. Acetate:CoA ligase (AMP-forming) (EC 6.2.1.1), encoded by PVU70604.1. KEGG R00235; MetaNetX MNXR95413.
- ATP + Acetate -> PPi + Acetyl adenylate in the cytosol. ATP:acetate adenylyltransferase (EC 6.2.1.1), encoded by PVU70604.1. KEGG R00316; MetaNetX MNXR105307.
- CoA + Acetyl adenylate -> H+ + AMP + Acetyl-CoA in the cytosol. acetyl adenylate:CoA acetyltransferase (EC 6.2.1.1), encoded by PVU70604.1. KEGG R00236; MetaNetX MNXR105304.